Pathway: ABC transporters - Xanthomonas campestris pv. campestris B100
KEGG pathway xca02010
Organism: Xanthomonas campestris pv. campestris B100 (Prokaryotes > Bacteria > other Gammaproteobacteria > Xanthomonas)
Derived from the reference map by orthology, which does not show that the pathway is active here.
Class: Environmental Information Processing > Membrane transport

The ATP-binding cassette (ABC) transporters form one of the largest known protein families, and are widespread in bacteria, archaea, and eukaryotes. They couple ATP hydrolysis to active transport of a wide variety of substrates such as ions, sugars, lipids, sterols, peptides, proteins, and drugs. The structure of a prokaryotic ABC transporter usually consists of three components; typically two integral membrane proteins each having six transmembrane segments, two peripheral proteins that bind and hydrolyze ATP, and a periplasmic (or lipoprotein) substrate-binding protein. Many of the genes for the three components form operons as in fact observed in many bacterial and archaeal genomes. On the other hand, in a typical eukaryotic ABC transporter, the membrane spanning protein and the ATP-binding protein are fused, forming a multi-domain protein with the membrane-spanning domain (MSD) and the nucleotide-binding domain (NBD).

## Interactions and regulation (reference wiring, genes placed by orthology)
* Key: -> activation, -| inhibition, => induced expression, =| repressed expression, --- binding, -+- dissociation, ..> indirect effect, -/- lost interaction, ... state change.
* Sulfate/Thiosulfate is linked to the complex of cysA + cysW + cysU (relation type not given)
* Orthophosphate is linked to the complex of xcc-b100_2737 [pstB] + pstA + pstC + pstS1/pstS2 (relation type not given)
* Lipopolysaccharide is linked to the complex of wzt + wzm (relation type not given)
* Alkanesulfonate is linked to the complex of xcc-b100_3579 [ssuB] + xcc-b100_3580 [ssuC] + xcc-b100_3578 [ssuA] (relation type not given)
* Sodium cation is linked to the complex of xcc-b100_4159 [natA] + xcc-b100_4158 [natB] (relation type not given)
* Fe3+ is linked to xcc-b100_0847 [afuA] (relation type not given)
* Molybdate is linked to the complex of modC + modB + modA (relation type not given)
* Lipoprotein is linked to the complex of xcc-b100_2054 [lolD] + xcc-b100_2053 [lolC_E_F] (relation type not given)
* Putrescine is linked to the complex of xcc-b100_1835 [potI] + xcc-b100_1833 [potG] + xcc-b100_1829 [potF] + xcc-b100_1834 [potH] (relation type not given)
* Lipopolysaccharide is linked to the complex of xcc-b100_1359 [lptB] + xcc-b100_3703 [lptG] + xcc-b100_3704 [lptF] (relation type not given)
* Heme is linked to the complex of xcc-b100_1961 [ccmA] + xcc-b100_1960 [ccmB] + xcc-b100_2597 [ccmC]/xcc-b100_1959 [ccmC] (relation type not given)
* Maltose/Maltodextrin is linked to xcc-b100_2043 [msmX] (relation type not given)
* Betaine/Choline/L-Proline is linked to the complex of xcc-b100_0183 [opuA] + xcc-b100_0184 [opuC] (relation type not given)
* Galactose oligosaccharide/Cyclomaltodextrin/Maltodextrin is linked to xcc-b100_2043 [msmX] (relation type not given)
* Melibiose/Raffinose/Isomaltotriose is linked to xcc-b100_2043 [msmX] (relation type not given)
* Mannitol/D-Sorbitol is linked to xcc-b100_2043 [msmX] (relation type not given)
* D-Methionine is linked to the complex of xcc-b100_3815 [metN] + xcc-b100_3814 [metI] + xcc-b100_3813 [metQ] (relation type not given)
* Sucrose/Maltose/alpha,alpha-Trehalose is linked to xcc-b100_2043 [msmX] (relation type not given)
* Cellobiose is linked to xcc-b100_2043 [msmX] (relation type not given)
* alpha-1,5-L-Arabinobiose/alpha-1,5-L-Arabinotriose/alpha-1,5-L-Arabinotetraose is linked to xcc-b100_2043 [msmX] (relation type not given)
* Chitobiose is linked to xcc-b100_2043 [msmX] (relation type not given)
* Phospholipid is linked to the complex of xcc-b100_4427 [mlaF]/xcc-b100_3720 [mlaF] + xcc-b100_4428 [mlaE]/xcc-b100_3719 [mlaE] + xcc-b100_4430 [mlaC] + xcc-b100_4429 [mlaD]/xcc-b100_3721 [mlaD] + xcc-b100_4431 [mlaB] (relation type not given)
* D-Glucose/D-Mannose is linked to xcc-b100_2043 [msmX] (relation type not given)

## Genes
* sbp (xcc-b100_3413): ABC-type sulfate importer, substrate-binding protein [K23163]
* cysU (xcc-b100_3412): ABC-type sulfate importer, permease subunit [K02046]
* cysW (xcc-b100_3411): ABC-type sulfate importer, permease subunit [K02047]
* cysA (xcc-b100_3410): ABC-type sulfate importer, ATPase subunit [K02045; EC 7.3.2.3]
* xcc-b100_3578: ABC transporter substrate binding protein [K15553]
* xcc-b100_3580: ABC transporter permease [K15554]
* xcc-b100_3579: ABC transporter ATP-binding protein [K15555; EC 7.6.2.14]
* modA (xcc-b100_0978): molybdate ABC importer periplasmic substrate-binding component [K02020]
* modB (xcc-b100_0977): molybdate ABC importer permease component [K02018]
* modC (xcc-b100_0976): molybdate ABC importer ATP-binding component [K02017; EC 7.3.2.5]
* xcc-b100_0847: exported solute-binding protein [K02012]
* xcc-b100_1829: ABC transporter putrescine-binding protein [K11073]
* xcc-b100_1835: Putrescine ABC transporter permease [K11074]
* xcc-b100_1834: Putrescine ABC transporter permease [K11075]
* xcc-b100_1833: Putrescine ABC transporter ATP-binding protein [K11076; EC 7.6.2.16]
* xcc-b100_0184: glycine betaine/carnitine/choline-binding ABC transporter substrate-binding and permease component [K05845]
* xcc-b100_0183: ABC transporter, ATP-binding protein [K05847; EC 7.6.2.9]
* xcc-b100_2043: carbohydrate uptake ABC transporter ATP-binding protein [K10112; EC 7.5.2.-]
* xcc-b100_4430: putative exported protein [K07323]
* xcc-b100_4429: putative exported protein [K02067]
* xcc-b100_3721: conserved putative secreted protein [K02067]
* xcc-b100_4428: putative transporter [K02066]
* xcc-b100_3719: ABC transporter permease [K02066]
* xcc-b100_4431: hypothetical protein [K07122]
* xcc-b100_4427: putative sulfate-transporting ATPase [K02065]
* xcc-b100_3720: ABC transporter ATP-binding protein [K02065]
* pstS1 (xcc-b100_2733): phosphate ABC transporter periplasmic substrate-binding protein [K02040]
* pstS2 (xcc-b100_2734): ABC transporter phosphate-binding protein [K02040]
* pstC (xcc-b100_2735): phosphate ABC transporter permease component [K02037]
* pstA (xcc-b100_2736): phosphate ABC transporter permease component [K02038]
* xcc-b100_2737: phosphate ABC transporter ATP-binding component [K02036; EC 7.3.2.1]
* xcc-b100_3813: Outer membrane lipoprotein [K02073]
* xcc-b100_3814: D-methionine ABC transporter permease [K02072]
* xcc-b100_3815: D-methionine ABC transporter ATP-binding protein [K02071]
* wzm (xcc-b100_3750): permease protein of an ABC-type polysaccaharide exporter [K09690]
* wzt (xcc-b100_3749): ATP-binding component of an ABC-type polysaccharide exporter [K09691; EC 7.5.2.14]
* xcc-b100_4158: Na+ extrusion ABC transporter permease [K09696]
* xcc-b100_4159: Na+ extrusion ABC transporter ATP-binding protein [K09697; EC 7.2.2.4]
* xcc-b100_2053: ABC transporter-type lipoprotein-releasing protein [K09808]
* xcc-b100_2054: ABC transporter-type lipoprotein-releasing protein [K09810; EC 7.6.2.-]
* ccmD (xcc-b100_2598): heme exporter protein D [K02196]
* xcc-b100_1958: putative membrane protein [K02196]
* xcc-b100_2597: ABC transporter heme permease CcmC (c-type cytochrome biogenesis protein CcmC) [K02195]
* xcc-b100_1959: ABC transporter heme permease CcmC (c-type cytochrome biogenesis protein CcmC) [K02195]
* xcc-b100_1960: ABC transporter heme permease CcmB [K02194]
* xcc-b100_1961: Heme ABC transporter ATP-binding protein CcmA [K02193; EC 7.6.2.5]
* xcc-b100_3704: Predicted YjgP/YjgQ family permease [K07091]
* xcc-b100_3703: Predicted YjgP/YjgQ family permease [K11720]
* xcc-b100_1359: ABC transporter ATP-binding protein [K06861; EC 7.5.2.5]
* xcc-b100_3956: Cell division protein FtsX [K09811]
* xcc-b100_3957: ABC transporter ATP-binding protein involved in cell division [K09812]
* msbA1 (xcc-b100_2060): lipid A ABC exporter [K11085; EC 7.5.2.6]
* xcc-b100_1528: ABC transporter permease and ATP-binding protein [K18893]
* msbA3 (xcc-b100_1950): lipooligosaccharide ABC exporter [K16012]
* msbA2 (xcc-b100_1949): lipooligosaccharide ABC exporter [K16013]
